# Cardiolipin Biosynthesis CL(22:5(7Z,10Z,13Z,16Z,19Z)/20:5(5Z,8Z,11Z,14Z,17Z)/18:4(6Z,9Z,12Z,15Z)/22:5(7Z,10Z,13Z,16Z,19Z)) (SMP0252547)

Organism: Homo sapiens
Category: Metabolite Pathway / Metabolic

## Description
Cardiolipin (CL) is an important component of the inner mitochondrial membrane where it constitutes about 20% of the total lipid composition. It is essential for the optimal function of numerous enzymes that are involved in mitochondrial energy metabolism (Wikipedia). Cardiolipin biosynthesis occurs mainly in the mitochondria, but there also exists an alternative synthesis route for CDP-diacylglycerol that takes place in the endoplasmic reticulum. This second route may supplement this pathway. All membrane-localized enzymes are coloured dark green in the image. First, dihydroxyacetone phosphate (or glycerone phosphate) from glycolysis is used by the cytosolic enzyme glycerol-3-phosphate dehydrogenase [NAD(+)] to synthesize sn-glycerol 3-phosphate. Second, the mitochondrial outer membrane enzyme glycerol-3-phosphate acyltransferase esterifies an acyl-group to the sn-1 position of sn-glycerol 3-phosphate to form 1-acyl-sn-glycerol 3-phosphate (lysophosphatidic acid or LPA). Third, the enzyme 1-acyl-sn-glycerol-3-phosphate acyltransferase converts LPA into phosphatidic acid (PA or 1,2-diacyl-sn-glycerol 3-phosphate) by esterifying an acyl-group to the sn-2 position of the glycerol backbone. PA is then transferred to the inner mitochondrial membrane to continue cardiolipin synthesis. Fourth, magnesium-dependent phosphatidate cytidylyltransferase catalyzes the conversion of PA into CDP-diacylglycerol. Fifth, CDP-diacylglycerol--glycerol-3-phosphate 3-phosphatidyltransferase synthesizes phosphatidylglycerophosphate (PGP). Sixth, phosphatidylglycerophosphatase and protein-tyrosine phosphatase dephosphorylates PGP to form phosphatidylglycerol (PG). Last, cardiolipin synthase catalyzes the synthesis of cardiolipin by transferring a phosphatidyl group from a second CDP-diacylglycerol to PG. It requires a divalent metal cation cofactor.

## Reactions among these elements
1. Dihydroxyacetone phosphate + NADH => Glycerol 3-phosphate + NAD; catalysed by Glycerol-3-phosphate dehydrogenase [NAD(+)], cytoplasmic (GPD1)
2. Clupanodonoyl-CoA + Glycerol 3-phosphate => Coenzyme A + LysoPA(22:5(7Z,10Z,13Z,16Z,19Z)/0:0); catalysed by Glycerol-3-phosphate acyltransferase (GPAM)

## Proteins
Glycerol-3-phosphate dehydrogenase [NAD(+)], cytoplasmic (GPD1, P21695); 1-Acyl-sn-glycerol-3-phosphate acyltransferase epsilon (AGPAT5, Q9NUQ2); Phosphatidate cytidylyltransferase 2 (CDS2, O95674); CDP-diacylglycerol--glycerol-3-phosphate 3-phosphatidyltransferase, mitochondrial (PGS1, Q32NB8); Phosphatidylglycerophosphatase and protein-tyrosine phosphatase 1 (PTPMT1, Q8WUK0); Cardiolipin synthase (CRLS1, Q9UJA2); Glycerol-3-phosphate acyltransferase

## Genes in the diagram
GPAM

## Metabolites
Clupanodonoyl-CoA; Coenzyme A; Cytidine monophosphate; Cytidine triphosphate; Dihydroxyacetone phosphate; Eicosapentaenoyl-CoA; Glycerol 3-phosphate; Hydrogen Ion; LysoPA(22:5(7Z,10Z,13Z,16Z,19Z)/0:0); NAD; NADH; PA(22:5(7Z,10Z,13Z,16Z,19Z)/20:5(5Z,8Z,11Z,14Z,17Z)); PG(16:0/16:0); Phosphate; Pyrophosphate; Water

## References
PMID 16678169, PMID 21173190, PMID 22409430, PMID 18238778, PMID 16460752, PMID 24549054, PMID 7772607, PMID 14702039, PMID 17974005